One subsystem of AGORA2 Salmonella enterica subsp enterica serovar Enteritidis str 648902 6 8, a genome-scale metabolic model of Salmonella enterica subsp enterica serovar Enteritidis str 648902 6 8, version 2.01: 8 reactions and 7 genes.

reaction | equation | compartment | EC | gene rule | PMID
N-Acetyl-D-galactosaminyl-(N-acetylneuraminyl)-D-galactosyl-D-glucosylceramide Hydrolase | N-Acetyl-D-galactosaminyl-1,4-beta-N-acetylneuraminyl-2,3-alpha-D- galactosyl-1,4-beta-D-glucosylceramide + H2O <-> N-acetylneuraminate + GA2 | cytosol | - | WP_000871548.1 or SEEE0268_RS38065 | -
(N-Acetylneuraminyl)-D-galactosyl-D-glucosylceramide hydrolase | beta-D-Galactosyl-1,4-beta-D-glucosylceramide + N-acetylneuraminate <-> alpha-N-acetylneuraminosyl-(2->3)-beta-D-galactosyl-(1->4)-beta-D-glucosylceramide(1-) + H2O | cytosol | - | SEEE0268_RS38065 or WP_000871548.1 | -
Sialidase, Cytosol (Neu2) | N-acetylneuraminosyl-D-galactosyl-N-acetyl-D-galactosaminyl-(N-acetylneuraminosyl)-D-galactosyl-D-glucosylceramide dianion + H2O -> N-acetylneuraminate + ganglioside GM1 | cytosol | - | SEEE0268_RS38065 or WP_000871548.1 | -
Serine C-Palmitoyltransferase | H+ + Palmitoyl-CoA (n-C16:0CoA) + L-serine -> (2S)-1-hydroxy-3-oxooctadecan-2-aminium + CO2 + CoA | cytosol | 2.3.1.50 | WP_000149710.1 | -
S-Adenosyl-L-Methionine:Methylethanolamine Phosphate N-Methyltransferase | N-methylethanolaminium phosphate(1-) + S-Adenosyl-L-methionine <-> Phosphodimethylethanolamine + S-Adenosyl-L-homocysteine + 2 H+ | cytosol | 2.1.1.103 | WP_000138962.1 | -
S-Adenosyl-L-Methionine:Phosphodimethylethanolamine N-Methyltransferase | Phosphodimethylethanolamine + S-Adenosyl-L-methionine <-> S-Adenosyl-L-homocysteine + choline phosphate(1-) | cytosol | 2.1.1.103 | WP_000138962.1 | -
Sphingomyelin Phosphodiesterase | H2O + sphingomyelin betaine -> choline phosphate(1-) + N-acylsphingosine + H+ | cytosol | 3.1.4.12 | SEEE0268_RS45520 or WP_000589389.1 | -
Sphingomyelin Synthase (Homo Sapiens) | N-acylsphingosine + Phosphatidylcholine -> diglyceride + sphingomyelin betaine | cytosol | - | WP_000458887.1 | -

Subsystem: Sphingolipid metabolism